One subsystem of 1382920.3 (emmamglass/PATHGENN), a genome-scale metabolic model of Helicobacter pylori oki102: 4 reactions and 4 genes.
The model file names no subsystems; reactions are grouped by the subsystem or pathway that their identifiers have in BiGG, VMH, KEGG or MetaCyc, so a group may be only a fragment of its pathway.
Gene identifiers with a prefix, such as hpyb:HPOKI102_00780, appear to be sequence matches in KEGG and can belong to other species.

1. O-Phospho-4-hydroxy-L-threonine phospho-lyase (adding water), EC 4.2.3.1
   4-(Phosphonooxy)-threonine + H2O => 4-Hydroxy-L-threonine + Phosphate  (cytosol)
   Genes: hpyb:HPOKI102_00780

2. NAD-dependent threonine 4-phosphate dehydrogenase, EC 1.1.1.262
   NAD + 4-(Phosphonooxy)-threonine <=> 2-Amino-3-oxo-4-phosphonooxybutyrate + NADH + H+  (cytosol)
   Genes: hpy:HP1583 or rhj:HZY79_12550

3. rxn05116
   H+ + 2-Amino-3-oxo-4-phosphonooxybutyrate => 3-Amino-2-oxopropyl phosphate + CO2  (cytosol)
   Genes: hpy:HP1583 or rhj:HZY79_12550

4. pyridoxine 5'-phosphate synthase, EC 2.6.99.2
   3-Amino-2-oxopropyl phosphate + 1-deoxy-D-xylulose5-phosphate => Pyridoxine phosphate + 2 H2O + Phosphate + H+  (cytosol)
   Genes: hpyb:HPOKI102_08115

Genes: hpyb:HPOKI102_00780, hpy:HP1583, rhj:HZY79_12550, hpyb:HPOKI102_08115

Subsystem: Vitamin B6 metabolism